A KEGG organism pathway
Organism: Streptococcus mutans UA159 (serotype c) (Prokaryotes > Bacteria > Bacilli > Streptococcus)
The steps and any description are KEGG's general ones. This genome's genes are matched to them by orthology.

## Reaction sequence 1
1. 5-Phospho-alpha-D-ribose 1-diphosphate <=> 1-(5-Phospho-D-ribosyl)-ATP. 1-(5-Phospho-D-ribosyl)-ATP + Diphosphate <=> ATP + 5-Phospho-alpha-D-ribose 1-diphosphate (R01071, EC 2.4.2.17). Catalysed by ATP phosphoribosyltransferase: hisG (SMU_1271); ATP phosphoribosyltransferase regulatory subunit: hisZ (SMU_1272).
2. 1-(5-Phospho-D-ribosyl)-ATP => Phosphoribosyl-AMP. 1-(5-Phospho-D-ribosyl)-ATP + H2O <=> Phosphoribosyl-AMP + Diphosphate (R04035, EC 3.6.1.31). Catalysed by phosphoribosyl-ATP pyrophosphohydrolase: SMU_1261c.
3. Phosphoribosyl-AMP => 5-(5-Phospho-D-ribosylaminoformimino)-1-(5-phosphoribosyl)-imidazole-4-carboxamide. Phosphoribosyl-AMP + H2O <=> 5-(5-Phospho-D-ribosylaminoformimino)-1-(5-phosphoribosyl)-imidazole-4-carboxamide (R04037, EC 3.5.4.19). Catalysed by phosphoribosyl-AMP cyclohydrolase: hisI (SMU_1263).
4. 5-(5-Phospho-D-ribosylaminoformimino)-1-(5-phosphoribosyl)-imidazole-4-carboxamide <=> N-(5'-Phospho-D-1'-ribulosylformimino)-5-amino-1-(5''-phospho-D-ribosyl)-4-imidazolecarboxamide (R04640, EC 5.3.1.16). Catalysed by phosphoribosylformimino-5-aminoimidazole carboxamide ribotide isomerase: hisA (SMU_1265).
5. N-(5'-Phospho-D-1'-ribulosylformimino)-5-amino-1-(5''-phospho-D-ribosyl)-4-imidazolecarboxamide => D-erythro-1-(Imidazol-4-yl)glycerol 3-phosphate. N-(5'-Phospho-D-1'-ribulosylformimino)-5-amino-1-(5''-phospho-D-ribosyl)-4-imidazolecarboxamide + L-Glutamine <=> D-erythro-1-(Imidazol-4-yl)glycerol 3-phosphate + 1-(5'-Phosphoribosyl)-5-amino-4-imidazolecarboxamide + L-Glutamate (R04558, EC 4.3.2.10). Catalysed by imidazole glycerol-phosphate synthase subunit HisF: hisF (SMU_1264); imidazole glycerol-phosphate synthase subunit HisH: hisH (SMU_1266).
6. D-erythro-1-(Imidazol-4-yl)glycerol 3-phosphate => 3-(Imidazol-4-yl)-2-oxopropyl phosphate. D-erythro-1-(Imidazol-4-yl)glycerol 3-phosphate <=> 3-(Imidazol-4-yl)-2-oxopropyl phosphate + H2O (R03457, EC 4.2.1.19). Catalysed by imidazoleglycerol-phosphate dehydratase: hisB (SMU_1268).
7. 3-(Imidazol-4-yl)-2-oxopropyl phosphate <=> L-Histidinol phosphate. L-Histidinol phosphate + 2-Oxoglutarate <=> 3-(Imidazol-4-yl)-2-oxopropyl phosphate + L-Glutamate (R03243, EC 2.6.1.9). Catalysed by histidinol-phosphate aminotransferase: hisC (SMU_1273).
8. L-Histidinol phosphate => L-Histidinol. L-Histidinol phosphate + H2O <=> L-Histidinol + Orthophosphate (R03013, EC 3.1.3.15). Catalysed by histidinol-phosphatase (PHP family): SMU_1486c.
9. L-Histidinol => L-Histidinal. L-Histidinol + NAD+ <=> L-Histidinal + NADH + H+ (R03012, EC 1.1.1.23). Catalysed by histidinol dehydrogenase: hisD (SMU_1270).
10. L-Histidinal => L-Histidine. L-Histidinal + H2O + NAD+ <=> L-Histidine + NADH + H+ (R01163, EC 1.1.1.23). Catalysed by histidinol dehydrogenase: hisD.

## Further reactions
* L-Glutamate + L-Cysteine => gamma-L-Glutamyl-L-cysteine. ATP + L-Glutamate + L-Cysteine <=> ADP + Orthophosphate + gamma-L-Glutamyl-L-cysteine (R00894, EC 6.3.2.2). Catalysed by glutamate---cysteine ligase: SMU_267c.
* Urocanate => Dihydrourocanate. Dihydrourocanate + Acceptor <=> Urocanate + Reduced acceptor (R10330, EC 1.3.99.33). Catalysed by urocanate reductase: putative (SMU_180).

The pathway described above: Histidine metabolism - Streptococcus mutans UA159 (serotype c)
KEGG pathway smu00340
Class: Metabolism > Amino acid metabolism

## Modules complete in this genome
* Histidine biosynthesis, PRPP => histidine (M00026)
